One subsystem of YL58 (AGStecher/OMM12-Resource), a genome-scale metabolic model of Blautia producta: 3 reactions and 2 genes.

- ATP + Formate + Tetrahydrofolate -> Phosphate + ADP + 10-Formyltetrahydrofolate in the cytosol. Formate:tetrahydrofolate ligase (ADP-forming) (EC 6.3.4.3), encoded by QQQ91728_1.
- H2O + 5-10-Methenyltetrahydrofolate <-> H+ + 10-Formyltetrahydrofolate in the cytosol. 5,10-Methenyltetrahydrofolate 5-hydrolase(decyclizing) (EC 3.5.4.9), encoded by QQQ92826_1.
- NADP + 5-10-Methylenetetrahydrofolate <-> NADPH + 5-10-Methenyltetrahydrofolate in the cytosol. 5,10-methylenetetrahydrofolate:NADP+ oxidoreductase (EC 1.5.1.5), encoded by QQQ92826_1.

Subsystem: formate assimilation into 5,10-methylenetetrahydrofolate